esiliculosus (AuReMe/aureme_docker): L-lysine degradation XI (mammalian)
Organism: an organism or community that the file does not name
4 reactions and 1 gene.
The model file names no subsystems; reactions are grouped by the subsystem or pathway that their identifiers have in BiGG, VMH, KEGG or MetaCyc, so a group may be only a fragment of its pathway.

1. N6-(L-1,3-Dicarboxypropyl)-L-lysine:NADP+ oxidoreductase
   NADPH + H+ + 2-oxoglutarate + L-lysine -> NADP+ + L-saccharopine + H2O  (cytosol)

2. N6-(L-1,3-Dicarboxypropyl)-L-lysine:NAD+ oxidoreductase
   NAD+ + L-saccharopine + H2O -> L-glutamate + H+ + NADH + (S)-2-amino-6-oxohexanoate  (cytosol)
   Genes: Ec-07_005660

3. L-2-Aminoadipate-6-semialdehyde:NAD+ 6-oxidoreductase
   H2O + (S)-2-amino-6-oxohexanoate + NAD(P)+ -> NAD(P)H + 2 H+ + L-2-aminoadipate  (cytosol)

4. 2-Oxoadipate:lipoamde 2-oxidoreductase(decarboxylating and
   coenzyme A + NAD+ + 2-oxoadipate -> glutaryl-CoA + NADH + CO2  (cytosol)